Retinol metabolism in Homo sapiens
Subsystem of ecModel_batch (SysBioChalmers/EnzymeConstrained_humanModels), a genome-scale metabolic model of Homo sapiens. It holds 158 reactions and 33 genes.

1. (arm) (arm_HMR_6632)
   NADP+ + retinol → pmet_HMR_6632  (endoplasmic reticulum)
   Genes: RDH11 or RDH10 or DHRS3

2. (No1) (HMR_6632No1)
   0.15432 prot_Q8TC12 [extracellular] + pmet_HMR_6632 [endoplasmic reticulum] → H+ [endoplasmic reticulum] + NADPH [endoplasmic reticulum] + retinal [endoplasmic reticulum]
   Genes: RDH11

3. HMR_6650
   retinal → 9-cis-retinal  (endoplasmic reticulum)
   Genes: RBP1

4. (No1) (HMR_6654No1)
   9-cis-retinal [endoplasmic reticulum] + H+ [endoplasmic reticulum] + NADPH [endoplasmic reticulum] + O2 [endoplasmic reticulum] + 2.1786e-05 prot_P05177 [extracellular] → 4-OH-9-cis-retinal [endoplasmic reticulum] + H2O [endoplasmic reticulum] + NADP+ [endoplasmic reticulum]
   Genes: CYP1A2

5. (No1) (HMR_6656No1)
   4-OH-9-cis-retinal [endoplasmic reticulum] + NADPH [endoplasmic reticulum] + O2 [endoplasmic reticulum] + 2.1786e-05 prot_P05177 [extracellular] → 4-oxo-9-cis-retinal [endoplasmic reticulum] + H+ [endoplasmic reticulum] + H2O [endoplasmic reticulum] + NADP+ [endoplasmic reticulum]
   Genes: CYP1A2

6. (reversible) (HMR_6673_REV)
   retinal → 13-cis-retinal  (endoplasmic reticulum)

7. HMR_6673
   13-cis-retinal → retinal  (endoplasmic reticulum)

8. (No1) (HMR_6649No1)
   H+ [endoplasmic reticulum] + NADPH [endoplasmic reticulum] + O2 [endoplasmic reticulum] + retinal [endoplasmic reticulum] + 2.1786e-05 prot_P05177 [extracellular] → 4-OH-retinal [endoplasmic reticulum] + H2O [endoplasmic reticulum] + NADP+ [endoplasmic reticulum]
   Genes: CYP1A2

9. (No1) (HMR_6678No1)
   13-cis-retinal [endoplasmic reticulum] + H+ [endoplasmic reticulum] + NADPH [endoplasmic reticulum] + O2 [endoplasmic reticulum] + 1.177e-05 prot_O43174 [extracellular] → 4-OH-13-cis-retinal [endoplasmic reticulum] + H2O [endoplasmic reticulum] + NADP+ [endoplasmic reticulum]
   Genes: CYP26A1

10. (No2) (HMR_6632No2)
   0.15432 prot_Q8IZV5 [extracellular] + pmet_HMR_6632 [endoplasmic reticulum] → H+ [endoplasmic reticulum] + NADPH [endoplasmic reticulum] + retinal [endoplasmic reticulum]
   Genes: RDH10

11. (No3) (HMR_6632No3)
   0.15432 prot_O75911 [extracellular] + pmet_HMR_6632 [endoplasmic reticulum] → H+ [endoplasmic reticulum] + NADPH [endoplasmic reticulum] + retinal [endoplasmic reticulum]
   Genes: DHRS3

12. (arm) (arm_HMR_6633)
   NAD+ + retinol → pmet_HMR_6633  (endoplasmic reticulum)
   Genes: HSD17B6 or RDH5 or ADH5

13. (No1) (HMR_6633No1)
   0.00098155 prot_O14756 [extracellular] + pmet_HMR_6633 [endoplasmic reticulum] → H+ [endoplasmic reticulum] + NADH [endoplasmic reticulum] + retinal [endoplasmic reticulum]
   Genes: HSD17B6

14. (No2) (HMR_6633No2)
   2.2401e-09 prot_Q92781 [extracellular] + pmet_HMR_6633 [endoplasmic reticulum] → H+ [endoplasmic reticulum] + NADH [endoplasmic reticulum] + retinal [endoplasmic reticulum]
   Genes: RDH5

15. (No3) (HMR_6633No3)
   1.5288e-07 prot_P11766 [extracellular] + pmet_HMR_6633 [endoplasmic reticulum] → H+ [endoplasmic reticulum] + NADH [endoplasmic reticulum] + retinal [endoplasmic reticulum]
   Genes: ADH5

16. (No1) (HMR_6642No1)
   H+ [endoplasmic reticulum] + NADPH [endoplasmic reticulum] + O2 [endoplasmic reticulum] + retinol [endoplasmic reticulum] + 1.177e-05 prot_Q9NR63 [extracellular] → 4-hydroxyvitamin A1 [endoplasmic reticulum] + H2O [endoplasmic reticulum] + NADP+ [endoplasmic reticulum]
   Genes: CYP26B1

17. (No1) (HMR_6655No1)
   4-OH-9-cis-retinal [cytosol] + NADPH [cytosol] + O2 [cytosol] + 2.1786e-05 prot_P05177 [extracellular] → 4-oxo-9-cis-retinal [cytosol] + H+ [cytosol] + H2O [cytosol] + NADP+ [cytosol]
   Genes: CYP1A2

18. HMR_6643
   retinol → 9-cis-retinol  (cytosol)
   Genes: RBP1

19. (reversible) (arm) (arm_HMR_6644_REV)
   9-cis-retinol + NAD+ → pmet_HMR_6644_REV  (cytosol)
   Genes: HSD17B6 or RDH5 or DHRS4 or DHRS4L2 or RBP3

20. (reversible) (No1) (HMR_6644_REVNo1)
   0.00098155 prot_O14756 [extracellular] + pmet_HMR_6644_REV [cytosol] → 9-cis-retinal [cytosol] + H+ [cytosol] + NADH [cytosol]
   Genes: HSD17B6

21. (arm) (arm_HMR_6644)
   9-cis-retinal + H+ + NADH → pmet_HMR_6644  (cytosol)
   Genes: HSD17B6 or RDH5 or DHRS4 or DHRS4L2 or RBP3

22. (No1) (HMR_6644No1)
   0.0004067 prot_O14756 [extracellular] + pmet_HMR_6644 [cytosol] → 9-cis-retinol [cytosol] + NAD+ [cytosol]
   Genes: HSD17B6

23. (No2) (HMR_6644No2)
   2.2401e-09 prot_Q92781 [extracellular] + pmet_HMR_6644 [cytosol] → 9-cis-retinol [cytosol] + NAD+ [cytosol]
   Genes: RDH5

24. (No3) (HMR_6644No3)
   0.0039683 prot_Q9BTZ2 [extracellular] + pmet_HMR_6644 [cytosol] → 9-cis-retinol [cytosol] + NAD+ [cytosol]
   Genes: DHRS4

25. (No4) (HMR_6644No4)
   5.4466e-07 prot_Q6PKH6 [extracellular] + pmet_HMR_6644 [cytosol] → 9-cis-retinol [cytosol] + NAD+ [cytosol]
   Genes: DHRS4L2

26. (No5) (HMR_6644No5)
   0.0004067 prot_P10745 [extracellular] + pmet_HMR_6644 [cytosol] → 9-cis-retinol [cytosol] + NAD+ [cytosol]
   Genes: RBP3

27. (reversible) (No2) (HMR_6644_REVNo2)
   2.2401e-09 prot_Q92781 [extracellular] + pmet_HMR_6644_REV [cytosol] → 9-cis-retinal [cytosol] + H+ [cytosol] + NADH [cytosol]
   Genes: RDH5

28. (reversible) (No3) (HMR_6644_REVNo3)
   1.1292e-06 prot_Q9BTZ2 [extracellular] + pmet_HMR_6644_REV [cytosol] → 9-cis-retinal [cytosol] + H+ [cytosol] + NADH [cytosol]
   Genes: DHRS4

29. (reversible) (No4) (HMR_6644_REVNo4)
   1.5288e-07 prot_Q6PKH6 [extracellular] + pmet_HMR_6644_REV [cytosol] → 9-cis-retinal [cytosol] + H+ [cytosol] + NADH [cytosol]
   Genes: DHRS4L2

30. (reversible) (No5) (HMR_6644_REVNo5)
   0.00098155 prot_P10745 [extracellular] + pmet_HMR_6644_REV [cytosol] → 9-cis-retinal [cytosol] + H+ [cytosol] + NADH [cytosol]
   Genes: RBP3

31. HMR_6645
   retinol → 13-cis-retinol  (cytosol)
   Genes: RBP1

32. (reversible) (No1) (HMR_8710_REVNo1)
   13-cis-retinol [cytosol] + NAD+ [cytosol] + 2.2401e-09 prot_Q92781 [extracellular] → 13-cis-retinal [cytosol] + H+ [cytosol] + NADH [cytosol]
   Genes: RDH5

33. HMR_8699
   13-cis-retinal + H2O + NADP+ → 13-cis-retinoate + 2 H+ + NADPH  (cytosol)

34. (reversible) (HMR_8699_REV)
   13-cis-retinoate + 2 H+ + NADPH → 13-cis-retinal + H2O + NADP+  (cytosol)

35. (No1) (HMR_6677No1)
   13-cis-retinal [cytosol] + H+ [cytosol] + NADPH [cytosol] + O2 [cytosol] + 1.177e-05 prot_O43174 [extracellular] → 4-OH-13-cis-retinal [cytosol] + H2O [cytosol] + NADP+ [cytosol]
   Genes: CYP26A1

36. (No1) (HMR_8710No1)
   13-cis-retinal [cytosol] + H+ [cytosol] + NADH [cytosol] + 2.2401e-09 prot_Q92781 [extracellular] → 13-cis-retinol [cytosol] + NAD+ [cytosol]
   Genes: RDH5

37. (arm) (arm_HMR_6679)
   13-cis-retinoate + UDP-glucuronate → pmet_HMR_6679  (cytosol)
   Genes: UGT1A6 or UGT1A1 or ENSG00000242366

38. (No1) (HMR_6679No1)
   1.9399e-07 prot_P19224 [extracellular] + pmet_HMR_6679 [cytosol] → 13-cis-retinoyl-glucuronide [cytosol] + UDP [cytosol]
   Genes: UGT1A6

39. (No2) (HMR_6679No2)
   1.9399e-07 prot_P22309 [extracellular] + pmet_HMR_6679 [cytosol] → 13-cis-retinoyl-glucuronide [cytosol] + UDP [cytosol]
   Genes: UGT1A1

40. (No3) (HMR_6679No3)
   1.9399e-07 prot_Q9HAW9 [extracellular] + pmet_HMR_6679 [cytosol] → 13-cis-retinoyl-glucuronide [cytosol] + UDP [cytosol]
   Genes: ENSG00000242366

41. (No1) (HMR_6687No1)
   13-cis-retinoate [cytosol] + H+ [cytosol] + NADPH [cytosol] + O2 [cytosol] + 1.177e-05 prot_Q9NR63 [extracellular] → 5,8-epoxy-13-cis-retinoate [cytosol] + H2O [cytosol] + NADP+ [cytosol]
   Genes: CYP26B1

42. HMR_6651
   retinal → 11-cis-retinal  (cytosol)
   Genes: RBP1

43. (arm) (arm_HMR_6638)
   11-cis-retinal + H+ + NADH → pmet_HMR_6638  (cytosol)
   Genes: HSD17B6 or RDH5 or DHRS4 or DHRS4L2 or RBP3

44. (No1) (HMR_6638No1)
   0.0004067 prot_O14756 [extracellular] + pmet_HMR_6638 [cytosol] → 11-cis-retinol [cytosol] + NAD+ [cytosol]
   Genes: HSD17B6

45. HMR_8711
   11-cis-retinol → retinol  (cytosol)

46. (reversible) (HMR_8711_REV)
   retinol → 11-cis-retinol  (cytosol)

47. (arm) (arm_HMR_6639)
   11-cis-retinol + PC-LD pool → pmet_HMR_6639  (cytosol)
   Genes: DGAT2 or RBP1 or DGAT1

48. (No1) (HMR_6639No1)
   0.031746 prot_Q96PD7 [extracellular] + pmet_HMR_6639 [cytosol] → 11-cis-retinyl-palmitate [cytosol] + 1-lysolecithin pool [cytosol]
   Genes: DGAT2

49. (reversible) (arm) (arm_HMR_6671_REV)
   11-cis-retinyl-palmitate + CoA → pmet_HMR_6671_REV  (cytosol)
   Genes: DGAT2 or DGAT1

50. (reversible) (No1) (HMR_6671_REVNo1)
   0.031746 prot_Q96PD7 [extracellular] + pmet_HMR_6671_REV [cytosol] → 11-cis-retinol [cytosol] + palmitoyl-CoA [cytosol]
   Genes: DGAT2

51. (arm) (arm_HMR_6671)
   11-cis-retinol + palmitoyl-CoA → pmet_HMR_6671  (cytosol)
   Genes: DGAT2 or DGAT1

52. (No1) (HMR_6671No1)
   0.00030193 prot_Q96PD7 [extracellular] + pmet_HMR_6671 [cytosol] → 11-cis-retinyl-palmitate [cytosol] + CoA [cytosol]
   Genes: DGAT2

53. (No2) (HMR_6671No2)
   0.00030193 prot_O75907 [extracellular] + pmet_HMR_6671 [cytosol] → 11-cis-retinyl-palmitate [cytosol] + CoA [cytosol]
   Genes: DGAT1

54. (reversible) (arm) (arm_HMR_6638_REV)
   11-cis-retinol + NAD+ → pmet_HMR_6638_REV  (cytosol)
   Genes: HSD17B6 or RDH5 or DHRS4 or DHRS4L2 or RBP3

55. (reversible) (No1) (HMR_6638_REVNo1)
   0.00098155 prot_O14756 [extracellular] + pmet_HMR_6638_REV [cytosol] → 11-cis-retinal [cytosol] + H+ [cytosol] + NADH [cytosol]
   Genes: HSD17B6

56. (arm) (arm_HMR_8709)
   11-cis-retinal + H+ + NADPH → pmet_HMR_8709  (cytosol)
   Genes: HSD17B6 or RDH5 or DHRS4 or DHRS4L2 or RBP3

57. (No1) (HMR_8709No1)
   4.7893e-05 prot_O14756 [extracellular] + pmet_HMR_8709 [cytosol] → 11-cis-retinol [cytosol] + NADP+ [cytosol]
   Genes: HSD17B6

58. (reversible) (arm) (arm_HMR_8709_REV)
   11-cis-retinol + NADP+ → pmet_HMR_8709_REV  (cytosol)
   Genes: HSD17B6 or RDH5 or DHRS4 or DHRS4L2 or RBP3

59. (reversible) (No1) (HMR_8709_REVNo1)
   4.7893e-05 prot_O14756 [extracellular] + pmet_HMR_8709_REV [cytosol] → 11-cis-retinal [cytosol] + H+ [cytosol] + NADPH [cytosol]
   Genes: HSD17B6

60. (reversible) (No2) (HMR_8709_REVNo2)
   2.2401e-09 prot_Q92781 [extracellular] + pmet_HMR_8709_REV [cytosol] → 11-cis-retinal [cytosol] + H+ [cytosol] + NADPH [cytosol]
   Genes: RDH5

61. (reversible) (No3) (HMR_8709_REVNo3)
   1.1431e-06 prot_Q9BTZ2 [extracellular] + pmet_HMR_8709_REV [cytosol] → 11-cis-retinal [cytosol] + H+ [cytosol] + NADPH [cytosol]
   Genes: DHRS4

62. (reversible) (No4) (HMR_8709_REVNo4)
   1.1067e-06 prot_Q6PKH6 [extracellular] + pmet_HMR_8709_REV [cytosol] → 11-cis-retinal [cytosol] + H+ [cytosol] + NADPH [cytosol]
   Genes: DHRS4L2

63. (reversible) (No5) (HMR_8709_REVNo5)
   1.1431e-06 prot_P10745 [extracellular] + pmet_HMR_8709_REV [cytosol] → 11-cis-retinal [cytosol] + H+ [cytosol] + NADPH [cytosol]
   Genes: RBP3

64. (No2) (HMR_8709No2)
   2.2401e-09 prot_Q92781 [extracellular] + pmet_HMR_8709 [cytosol] → 11-cis-retinol [cytosol] + NADP+ [cytosol]
   Genes: RDH5

65. (No3) (HMR_8709No3)
   1.5518e-06 prot_Q9BTZ2 [extracellular] + pmet_HMR_8709 [cytosol] → 11-cis-retinol [cytosol] + NADP+ [cytosol]
   Genes: DHRS4

66. (No4) (HMR_8709No4)
   1.5518e-06 prot_Q6PKH6 [extracellular] + pmet_HMR_8709 [cytosol] → 11-cis-retinol [cytosol] + NADP+ [cytosol]
   Genes: DHRS4L2

67. (No5) (HMR_8709No5)
   1.5518e-06 prot_P10745 [extracellular] + pmet_HMR_8709 [cytosol] → 11-cis-retinol [cytosol] + NADP+ [cytosol]
   Genes: RBP3

68. (reversible) (No2) (HMR_6638_REVNo2)
   2.2401e-09 prot_Q92781 [extracellular] + pmet_HMR_6638_REV [cytosol] → 11-cis-retinal [cytosol] + H+ [cytosol] + NADH [cytosol]
   Genes: RDH5

69. (reversible) (No3) (HMR_6638_REVNo3)
   1.1292e-06 prot_Q9BTZ2 [extracellular] + pmet_HMR_6638_REV [cytosol] → 11-cis-retinal [cytosol] + H+ [cytosol] + NADH [cytosol]
   Genes: DHRS4

70. (reversible) (No4) (HMR_6638_REVNo4)
   1.5288e-07 prot_Q6PKH6 [extracellular] + pmet_HMR_6638_REV [cytosol] → 11-cis-retinal [cytosol] + H+ [cytosol] + NADH [cytosol]
   Genes: DHRS4L2

71. (reversible) (No5) (HMR_6638_REVNo5)
   0.00098155 prot_P10745 [extracellular] + pmet_HMR_6638_REV [cytosol] → 11-cis-retinal [cytosol] + H+ [cytosol] + NADH [cytosol]
   Genes: RBP3

72. (reversible) (No2) (HMR_6671_REVNo2)
   0.031746 prot_O75907 [extracellular] + pmet_HMR_6671_REV [cytosol] → 11-cis-retinol [cytosol] + palmitoyl-CoA [cytosol]
   Genes: DGAT1

73. (No2) (HMR_6639No2)
   0.031746 prot_P09455 [extracellular] + pmet_HMR_6639 [cytosol] → 11-cis-retinyl-palmitate [cytosol] + 1-lysolecithin pool [cytosol]
   Genes: RBP1

74. (No3) (HMR_6639No3)
   0.031746 prot_O75907 [extracellular] + pmet_HMR_6639 [cytosol] → 11-cis-retinyl-palmitate [cytosol] + 1-lysolecithin pool [cytosol]
   Genes: DGAT1

75. (arm) (arm_HMR_6630)
   NADP+ + retinol → pmet_HMR_6630  (cytosol)
   Genes: RDH11 or RDH10 or DHRS3

76. (No1) (HMR_6630No1)
   pmet_HMR_6630 [cytosol] + 0.15432 prot_Q8TC12 [extracellular] → H+ [cytosol] + NADPH [cytosol] + retinal [cytosol]
   Genes: RDH11

77. (reversible) (HMR_6690_REV)
   PE-LD pool + retinal → APE + H+ + H2O  (cytosol)

78. HMR_6690
   APE + H+ + H2O → PE-LD pool + retinal  (cytosol)

79. (reversible) (HMR_6691_REV)
   APE + H+ + retinal → A2PE-H2 + H2O  (cytosol)

80. HMR_6691
   A2PE-H2 + H2O → APE + H+ + retinal  (cytosol)

81. (reversible) (HMR_8698_REV)
   H2O + NADP+ + retinal → 2 H+ + NADPH + retinoate  (cytosol)

82. HMR_8698
   2 H+ + NADPH + retinoate → H2O + NADP+ + retinal  (cytosol)

83. (reversible) (HMR_6659_REV)
   retinoate → 9-cis-retinoate  (cytosol)

84. HMR_6659
   9-cis-retinoate → retinoate  (cytosol)

85. (arm) (arm_HMR_6657)
   H+ + NADPH + O2 + retinoate → pmet_HMR_6657  (cytosol)
   Genes: CYP1B1 or CYP2U1 or CYP2S1 or CYP4F11

86. (No1) (HMR_6657No1)
   2.1786e-05 prot_Q16678 [extracellular] + pmet_HMR_6657 [cytosol] → 18-hydroxy-all-trans-retinoate [cytosol] + H2O [cytosol] + NADP+ [cytosol]
   Genes: CYP1B1

87. (No2) (HMR_6657No2)
   2.1786e-05 prot_Q7Z449 [extracellular] + pmet_HMR_6657 [cytosol] → 18-hydroxy-all-trans-retinoate [cytosol] + H2O [cytosol] + NADP+ [cytosol]
   Genes: CYP2U1

88. (No3) (HMR_6657No3)
   2.1786e-05 prot_Q96SQ9 [extracellular] + pmet_HMR_6657 [cytosol] → 18-hydroxy-all-trans-retinoate [cytosol] + H2O [cytosol] + NADP+ [cytosol]
   Genes: CYP2S1

89. (No4) (HMR_6657No4)
   0.0006065 prot_Q9HBI6 [extracellular] + pmet_HMR_6657 [cytosol] → 18-hydroxy-all-trans-retinoate [cytosol] + H2O [cytosol] + NADP+ [cytosol]
   Genes: CYP4F11

90. (No1) (HMR_6700No1)
   H+ [cytosol] + NADPH [cytosol] + O2 [cytosol] + retinoate [cytosol] + 1.177e-05 prot_O43174 [extracellular] → 4-hydroxy-all-trans-retinoate [cytosol] + H2O [cytosol] + NADP+ [cytosol]
   Genes: CYP26A1

91. (No1) (HMR_6702No1)
   4-hydroxy-all-trans-retinoate [cytosol] + NADPH [cytosol] + O2 [cytosol] + 1.177e-05 prot_Q9NR63 [extracellular] → 4-oxo-all-trans-retinoate [cytosol] + H+ [cytosol] + H2O [cytosol] + NADP+ [cytosol]
   Genes: CYP26B1

92. (No1) (HMR_6664No1)
   9-cis-retinoate [cytosol] + NADPH [cytosol] + O2 [cytosol] + 1.177e-05 prot_Q9NR63 [extracellular] → 4-oxo-9-cis-retinoate [cytosol] + H+ [cytosol] + H2O [cytosol] + NADP+ [cytosol]
   Genes: CYP26B1

93. (arm) (arm_HMR_6668)
   4-oxo-9-cis-retinoate + UDP-glucuronate → pmet_HMR_6668  (cytosol)
   Genes: UGT1A6 or UGT1A1 or ENSG00000242366

94. (No1) (HMR_6668No1)
   1.9399e-07 prot_P19224 [extracellular] + pmet_HMR_6668 [cytosol] → 4-oxo-9-cis-retinoyl-beta-glucuronide [cytosol] + UDP [cytosol]
   Genes: UGT1A6

95. (reversible) (arm) (arm_HMR_6668_REV)
   4-oxo-9-cis-retinoyl-beta-glucuronide + UDP → pmet_HMR_6668_REV  (cytosol)
   Genes: UGT1A6 or UGT1A1 or ENSG00000242366

96. (reversible) (No1) (HMR_6668_REVNo1)
   1.9399e-07 prot_P19224 [extracellular] + pmet_HMR_6668_REV [cytosol] → 4-oxo-9-cis-retinoate [cytosol] + UDP-glucuronate [cytosol]
   Genes: UGT1A6

97. (reversible) (No2) (HMR_6668_REVNo2)
   1.9399e-07 prot_P22309 [extracellular] + pmet_HMR_6668_REV [cytosol] → 4-oxo-9-cis-retinoate [cytosol] + UDP-glucuronate [cytosol]
   Genes: UGT1A1

98. (reversible) (No3) (HMR_6668_REVNo3)
   1.9399e-07 prot_Q9HAW9 [extracellular] + pmet_HMR_6668_REV [cytosol] → 4-oxo-9-cis-retinoate [cytosol] + UDP-glucuronate [cytosol]
   Genes: ENSG00000242366

99. (No2) (HMR_6668No2)
   1.9399e-07 prot_P22309 [extracellular] + pmet_HMR_6668 [cytosol] → 4-oxo-9-cis-retinoyl-beta-glucuronide [cytosol] + UDP [cytosol]
   Genes: UGT1A1

100. (No3) (HMR_6668No3)
   1.9399e-07 prot_Q9HAW9 [extracellular] + pmet_HMR_6668 [cytosol] → 4-oxo-9-cis-retinoyl-beta-glucuronide [cytosol] + UDP [cytosol]
   Genes: ENSG00000242366

101. HMR_6692
   A2PE-H2 + FAD → A2PE + FADH2  (cytosol)

102. HMR_6693
   A2PE + H2O → N-retinylidene-N-retinylethanolamine + phosphatidate-LD-PE pool  (cytosol)

103. (reversible) (HMR_6693_REV)
   N-retinylidene-N-retinylethanolamine + phosphatidate-LD-PE pool → A2PE + H2O  (cytosol)

104. (reversible) (HMR_6692_REV)
   A2PE + FADH2 → A2PE-H2 + FAD  (cytosol)

105. (No2) (HMR_6630No2)
   0.15432 prot_Q8IZV5 [extracellular] + pmet_HMR_6630 [cytosol] → H+ [cytosol] + NADPH [cytosol] + retinal [cytosol]
   Genes: RDH10

106. (No3) (HMR_6630No3)
   pmet_HMR_6630 [cytosol] + 0.15432 prot_O75911 [extracellular] → H+ [cytosol] + NADPH [cytosol] + retinal [cytosol]
   Genes: DHRS3

107. (arm) (arm_HMR_6631)
   NAD+ + retinol → pmet_HMR_6631  (cytosol)
   Genes: HSD17B6 or RDH5 or ADH5

108. (No1) (HMR_6631No1)
   0.00098155 prot_O14756 [extracellular] + pmet_HMR_6631 [cytosol] → H+ [cytosol] + NADH [cytosol] + retinal [cytosol]
   Genes: HSD17B6

109. (No2) (HMR_6631No2)
   pmet_HMR_6631 [cytosol] + 2.2401e-09 prot_Q92781 [extracellular] → H+ [cytosol] + NADH [cytosol] + retinal [cytosol]
   Genes: RDH5

110. (No3) (HMR_6631No3)
   1.5288e-07 prot_P11766 [extracellular] + pmet_HMR_6631 [cytosol] → H+ [cytosol] + NADH [cytosol] + retinal [cytosol]
   Genes: ADH5

111. (No1) (HMR_6634No1)
   NADPH [cytosol] + O2 [cytosol] + retinol [cytosol] + 1.177e-05 prot_O43174 [extracellular] → 4-oxoretinol [cytosol] + H+ [cytosol] + H2O [cytosol] + NADP+ [cytosol]
   Genes: CYP26A1

112. (arm) (arm_HMR_6635)
   PC-LD pool + retinol → pmet_HMR_6635  (cytosol)
   Genes: DGAT2 or RBP1 or DGAT1

113. (No1) (HMR_6635No1)
   0.031746 prot_Q96PD7 [extracellular] + pmet_HMR_6635 [cytosol] → 1-lysolecithin pool [cytosol] + retinyl-ester [cytosol]
   Genes: DGAT2

114. (arm) (arm_HMR_6636)
   H2O + retinyl-ester → pmet_HMR_6636  (cytosol)
   Genes: PNPLA4 or LIPE or PNPLA3 or LIPG or DAGLA or RBP4 or DAGLB or CEL or CES2 or PNPLA2 or PNLIPRP2

115. (No1) (HMR_6636No1)
   3.1095e-08 prot_P41247 [extracellular] + pmet_HMR_6636 [cytosol] → fatty acid-retinol pool [cytosol] + retinol [cytosol]
   Genes: PNPLA4

116. (No1) (HMR_6641No1)
   H+ [cytosol] + NADPH [cytosol] + O2 [cytosol] + retinol [cytosol] + 1.177e-05 prot_Q9NR63 [extracellular] → 4-hydroxyvitamin A1 [cytosol] + H2O [cytosol] + NADP+ [cytosol]
   Genes: CYP26B1

117. (No2) (HMR_6636No2)
   3.4722e-07 prot_Q05469 [extracellular] + pmet_HMR_6636 [cytosol] → fatty acid-retinol pool [cytosol] + retinol [cytosol]
   Genes: LIPE

118. (No3) (HMR_6636No3)
   3.1095e-08 prot_Q9NST1 [extracellular] + pmet_HMR_6636 [cytosol] → fatty acid-retinol pool [cytosol] + retinol [cytosol]
   Genes: PNPLA3

119. (No4) (HMR_6636No4)
   3.1095e-08 prot_Q9Y5X9 [extracellular] + pmet_HMR_6636 [cytosol] → fatty acid-retinol pool [cytosol] + retinol [cytosol]
   Genes: LIPG

120. (No5) (HMR_6636No5)
   4.2735e-08 prot_Q9Y4D2 [extracellular] + pmet_HMR_6636 [cytosol] → fatty acid-retinol pool [cytosol] + retinol [cytosol]
   Genes: DAGLA

121. (No6) (HMR_6636No6)
   pmet_HMR_6636 [cytosol] + 4.2735e-08 prot_P02753 [extracellular] → fatty acid-retinol pool [cytosol] + retinol [cytosol]
   Genes: RBP4

122. (No7) (HMR_6636No7)
   4.2735e-08 prot_Q8NCG7 [extracellular] + pmet_HMR_6636 [cytosol] → fatty acid-retinol pool [cytosol] + retinol [cytosol]
   Genes: DAGLB

123. (No8) (HMR_6636No8)
   4.2669e-07 prot_O00748 [extracellular] + pmet_HMR_6636 [cytosol] → fatty acid-retinol pool [cytosol] + retinol [cytosol]
   Genes: CES2

124. (No9) (HMR_6636No9)
   3.1095e-08 prot_Q96AD5 [extracellular] + pmet_HMR_6636 [cytosol] → fatty acid-retinol pool [cytosol] + retinol [cytosol]
   Genes: PNPLA2

125. (No10) (HMR_6636No10)
   3.1095e-08 prot_P54317 [extracellular] + pmet_HMR_6636 [cytosol] → fatty acid-retinol pool [cytosol] + retinol [cytosol]
   Genes: PNLIPRP2

126. (No2) (HMR_6635No2)
   pmet_HMR_6635 [cytosol] + 0.031746 prot_P09455 [extracellular] → 1-lysolecithin pool [cytosol] + retinyl-ester [cytosol]
   Genes: RBP1

127. (No3) (HMR_6635No3)
   0.031746 prot_O75907 [extracellular] + pmet_HMR_6635 [cytosol] → 1-lysolecithin pool [cytosol] + retinyl-ester [cytosol]
   Genes: DGAT1

128. (No2) (HMR_6638No2)
   2.2401e-09 prot_Q92781 [extracellular] + pmet_HMR_6638 [cytosol] → 11-cis-retinol [cytosol] + NAD+ [cytosol]
   Genes: RDH5

129. (No3) (HMR_6638No3)
   0.00021044 prot_Q9BTZ2 [extracellular] + pmet_HMR_6638 [cytosol] → 11-cis-retinol [cytosol] + NAD+ [cytosol]
   Genes: DHRS4

130. (No4) (HMR_6638No4)
   pmet_HMR_6638 [cytosol] + 5.4466e-07 prot_Q6PKH6 [extracellular] → 11-cis-retinol [cytosol] + NAD+ [cytosol]
   Genes: DHRS4L2

131. (No5) (HMR_6638No5)
   pmet_HMR_6638 [cytosol] + 0.00021044 prot_P10745 [extracellular] → 11-cis-retinol [cytosol] + NAD+ [cytosol]
   Genes: RBP3

132. HMR_6660
   9-cis-retinoate → retinoate  (endoplasmic reticulum)

133. (reversible) (HMR_6660_REV)
   retinoate → 9-cis-retinoate  (endoplasmic reticulum)

134. (No1) (HMR_6665No1)
   9-cis-retinoate [endoplasmic reticulum] + NADPH [endoplasmic reticulum] + O2 [endoplasmic reticulum] + 1.177e-05 prot_Q9NR63 [extracellular] → 4-oxo-9-cis-retinoate [endoplasmic reticulum] + H+ [endoplasmic reticulum] + H2O [endoplasmic reticulum] + NADP+ [endoplasmic reticulum]
   Genes: CYP26B1

135. (arm) (arm_HMR_6669)
   4-oxo-9-cis-retinoate + UDP-glucuronate → pmet_HMR_6669  (endoplasmic reticulum)
   Genes: UGT1A6 or UGT1A1 or ENSG00000242366

136. (No1) (HMR_6669No1)
   1.9399e-07 prot_P19224 [extracellular] + pmet_HMR_6669 [endoplasmic reticulum] → 4-oxo-9-cis-retinoyl-beta-glucuronide [endoplasmic reticulum] + UDP [endoplasmic reticulum]
   Genes: UGT1A6

137. (No2) (HMR_6669No2)
   1.9399e-07 prot_P22309 [extracellular] + pmet_HMR_6669 [endoplasmic reticulum] → 4-oxo-9-cis-retinoyl-beta-glucuronide [endoplasmic reticulum] + UDP [endoplasmic reticulum]
   Genes: UGT1A1

138. (No3) (HMR_6669No3)
   1.9399e-07 prot_Q9HAW9 [extracellular] + pmet_HMR_6669 [endoplasmic reticulum] → 4-oxo-9-cis-retinoyl-beta-glucuronide [endoplasmic reticulum] + UDP [endoplasmic reticulum]
   Genes: ENSG00000242366

139. (reversible) (HMR_6662_REV)
   retinoate → 13-cis-retinoate  (endoplasmic reticulum)

140. HMR_6662
   13-cis-retinoate → retinoate  (endoplasmic reticulum)

141. (arm) (arm_HMR_6658)
   H+ + NADPH + O2 + retinoate → pmet_HMR_6658  (endoplasmic reticulum)
   Genes: CYP1B1 or CYP2U1 or CYP2S1 or CYP4F11

142. (No1) (HMR_6658No1)
   2.1786e-05 prot_Q16678 [extracellular] + pmet_HMR_6658 [endoplasmic reticulum] → 18-hydroxy-all-trans-retinoate [endoplasmic reticulum] + H2O [endoplasmic reticulum] + NADP+ [endoplasmic reticulum]
   Genes: CYP1B1

143. (No2) (HMR_6658No2)
   2.1786e-05 prot_Q7Z449 [extracellular] + pmet_HMR_6658 [endoplasmic reticulum] → 18-hydroxy-all-trans-retinoate [endoplasmic reticulum] + H2O [endoplasmic reticulum] + NADP+ [endoplasmic reticulum]
   Genes: CYP2U1

144. (No3) (HMR_6658No3)
   2.1786e-05 prot_Q96SQ9 [extracellular] + pmet_HMR_6658 [endoplasmic reticulum] → 18-hydroxy-all-trans-retinoate [endoplasmic reticulum] + H2O [endoplasmic reticulum] + NADP+ [endoplasmic reticulum]
   Genes: CYP2S1

145. (No4) (HMR_6658No4)
   0.0006065 prot_Q9HBI6 [extracellular] + pmet_HMR_6658 [endoplasmic reticulum] → 18-hydroxy-all-trans-retinoate [endoplasmic reticulum] + H2O [endoplasmic reticulum] + NADP+ [endoplasmic reticulum]
   Genes: CYP4F11

146. (No1) (HMR_6701No1)
   H+ [endoplasmic reticulum] + NADPH [endoplasmic reticulum] + O2 [endoplasmic reticulum] + retinoate [endoplasmic reticulum] + 1.177e-05 prot_O43174 [extracellular] → 4-hydroxy-all-trans-retinoate [endoplasmic reticulum] + H2O [endoplasmic reticulum] + NADP+ [endoplasmic reticulum]
   Genes: CYP26A1

147. (No1) (HMR_6703No1)
   4-hydroxy-all-trans-retinoate [endoplasmic reticulum] + NADPH [endoplasmic reticulum] + O2 [endoplasmic reticulum] + 1.177e-05 prot_Q9NR63 [extracellular] → 4-oxo-all-trans-retinoate [endoplasmic reticulum] + H+ [endoplasmic reticulum] + H2O [endoplasmic reticulum] + NADP+ [endoplasmic reticulum]
   Genes: CYP26B1

148. (arm) (arm_HMR_8713)
   retinoate + UDP-glucuronate → pmet_HMR_8713  (endoplasmic reticulum)
   Genes: UGT1A1 or ENSG00000242366

149. (No1) (HMR_8713No1)
   1.9399e-07 prot_P22309 [extracellular] + pmet_HMR_8713 [endoplasmic reticulum] → retinoyl-glucuronide [endoplasmic reticulum] + UDP [endoplasmic reticulum]
   Genes: UGT1A1

150. (No2) (HMR_8713No2)
   1.9399e-07 prot_Q9HAW9 [extracellular] + pmet_HMR_8713 [endoplasmic reticulum] → retinoyl-glucuronide [endoplasmic reticulum] + UDP [endoplasmic reticulum]
   Genes: ENSG00000242366

151. (arm) (arm_HMR_6680)
   13-cis-retinoate + UDP-glucuronate → pmet_HMR_6680  (endoplasmic reticulum)
   Genes: UGT1A6 or UGT1A1 or ENSG00000242366

152. (No1) (HMR_6680No1)
   1.9399e-07 prot_P19224 [extracellular] + pmet_HMR_6680 [endoplasmic reticulum] → 13-cis-retinoyl-beta-D-glucuronide [endoplasmic reticulum] + UDP [endoplasmic reticulum]
   Genes: UGT1A6

153. (No2) (HMR_6680No2)
   1.9399e-07 prot_P22309 [extracellular] + pmet_HMR_6680 [endoplasmic reticulum] → 13-cis-retinoyl-beta-D-glucuronide [endoplasmic reticulum] + UDP [endoplasmic reticulum]
   Genes: UGT1A1

154. (No3) (HMR_6680No3)
   1.9399e-07 prot_Q9HAW9 [extracellular] + pmet_HMR_6680 [endoplasmic reticulum] → 13-cis-retinoyl-beta-D-glucuronide [endoplasmic reticulum] + UDP [endoplasmic reticulum]
   Genes: ENSG00000242366

155. (No1) (HMR_6682No1)
   13-cis-retinoate [endoplasmic reticulum] + H+ [endoplasmic reticulum] + NADPH [endoplasmic reticulum] + O2 [endoplasmic reticulum] + 1.177e-05 prot_Q9NR63 [extracellular] → 4-oxo-13-cis-retinoate [endoplasmic reticulum] + H2O [endoplasmic reticulum] + NADP+ [endoplasmic reticulum]
   Genes: CYP26B1

156. (arm) (arm_HMR_8717)
   13-cis-retinoate + UDP-glucuronate → pmet_HMR_8717  (endoplasmic reticulum)
   Genes: UGT1A1 or ENSG00000242366

157. (No1) (HMR_8717No1)
   1.9399e-07 prot_P22309 [extracellular] + pmet_HMR_8717 [endoplasmic reticulum] → 13-cis-retinoyl-glucuronide [endoplasmic reticulum] + UDP [endoplasmic reticulum]
   Genes: UGT1A1

158. (No2) (HMR_8717No2)
   1.9399e-07 prot_Q9HAW9 [extracellular] + pmet_HMR_8717 [endoplasmic reticulum] → 13-cis-retinoyl-glucuronide [endoplasmic reticulum] + UDP [endoplasmic reticulum]
   Genes: ENSG00000242366